1946415.0 (lanl/friendlyNets): genome-scale metabolic model of Dialister sp. UBA1703
File 1946415.0.xml in the GitHub repository lanl/friendlyNets.

The model has 908 reactions, 899 metabolites and 499 genes. Metabolites by compartment: cytosol 806, extracellular space 93.
The model file names no subsystems; reactions are grouped by the subsystem or pathway that their identifiers have in BiGG, VMH, KEGG or MetaCyc, so a group may be only a fragment of its pathway.

Subsystems (reactions, genes):
- Reactions with no subsystem: 166, 144
- Transport: 107, 66
- Exchange and demand reactions: 96, 0
- Purine metabolism: 54, 29
- Pyrimidine metabolism: 46, 26
- Porphyrin and chlorophyll metabolism: 36, 35
- Fatty acid biosynthesis: 29, 9
- Lipopolysaccharide biosynthesis: 19, 15
- Glycine, serine and threonine metabolism: 16, 16
- Phenylalanine, tyrosine and tryptophan biosynthesis: 16, 13
- Arginine and proline metabolism: 14, 13
- Cysteine and methionine metabolism: 14, 16
- Terpenoid backbone biosynthesis: 13, 5
- Folate biosynthesis: 12, 9
- Fatty acid elongation: 12, 2
- Nicotinate and nicotinamide metabolism: 12, 9
- Alanine, aspartate and glutamate metabolism: 12, 18
- Ubiquinone and other terpenoid-quinone biosynthesis: 11, 3
- Riboflavin metabolism: 10, 3
- Pantothenate and CoA biosynthesis: 9, 4
- One carbon pool by folate: 9, 6
- Lysine biosynthesis: 9, 7
- Glycolysis / Gluconeogenesis: 9, 10
- Amino sugar and nucleotide sugar metabolism: 9, 6
- Thiamine metabolism: 8, 5
- Biotin metabolism: 7, 6
- Peptidoglycan biosynthesis: 6, 4
- Histidine metabolism: 6, 6
- Valine, leucine and isoleucine degradation: 6, 7
- Pentose phosphate pathway: 6, 6
- biotin biosynthesis I: 6, 5
- Pyruvate metabolism: 5, 8
- Valine, leucine and isoleucine biosynthesis: 5, 3
- Vitamin B6 metabolism: 5, 3
- Methane metabolism: 4, 4
- Citrate cycle (TCA cycle): 4, 8
- Galactose metabolism: 4, 4
- superpathway of chorismate metabolism: 4, 1
- Nitrogen metabolism: 4, 3
- Streptomycin biosynthesis: 4, 0
- Glycerolipid metabolism: 3, 2
- Fatty Acid Degradation: 3, 2
- Carbon fixation in photosynthetic organisms: 3, 4
- Fructose and mannose metabolism: 3, 2
- D-Glutamine and D-glutamate metabolism: 3, 3
- ubiquinol-8 biosynthesis (eukaryotic): 3, 0
- glycine biosynthesis II: 3, 0
- mevalonate pathway III (archaea): 3, 0
- Pentose and glucuronate interconversions: 2, 2
- Phenylalanine metabolism: 2, 5
- Glycerophospholipid metabolism: 2, 1
- Aminobenzoate degradation: 2, 3
- ATP biosynthesis: 2, 8
- adenosylcobalamin biosynthesis II (aerobic): 2, 2
- D-Alanine metabolism: 2, 2
- long-chain fatty acid activation: 2, 1
- Tryptophan metabolism: 2, 2
- Lipid A-core biosynthesis (E. coli K-12): 2, 0
- Sulfur metabolism: 2, 0
- superpathway of fatty acid biosynthesis II (plant): 2, 0
- L-methionine biosynthesis I: 2, 0
- cyanophycin metabolism: 2, 0
- sulfide oxidation III (persulfide dioxygenase): 2, 0
- superpathway of (Kdo)2-lipid A biosynthesis: 1, 1
- (aminomethyl)phosphonate degradation: 1, 1
- poly(ribitol phosphate) wall teichoic acid biosynthesis I (B. subtilis): 1, 1
- Propanoate metabolism: 1, 2
- L-lysine biosynthesis I: 1, 1
- Aminoacyl-tRNA biosynthesis: 1, 1
- rubber biosynthesis: 1, 1
- Glutathione metabolism: 1, 2
- Tyrosine metabolism: 1, 1
- Butanoate metabolism: 1, 1
- enterobacterial common antigen biosynthesis: 1, 1
- Glyoxylate and dicarboxylate metabolism: 1, 2
- Benzoate degradation: 1, 1
- Styrene degradation: 1, 2
- beta-Alanine metabolism: 1, 1
- 9-decynoate biosynthesis: 1, 1
- sedoheptulose bisphosphate bypass: 1, 2
- thiamine diphosphate biosynthesis I (E. coli): 1, 1
- biotin biosynthesis II: 1, 1
- S-methyl-5'-thioadenosine degradation III: 1, 1
- methylerythritol phosphate pathway I: 1, 2
- Lysine degradation: 1, 0
- L-lysine degradation VII: 1, 0
- Synthesis and degradation of ketone bodies: 1, 0
- pyridoxal 5'-phosphate biosynthesis II: 1, 0
- fatty acid biosynthesis (plant mitochondria): 1, 0
- fatty acid elongation -- saturated: 1, 0
- L-histidine degradation V: 1, 0
- L-cysteine degradation II: 1, 0
- sulfur oxidation II (Fe+3-dependent): 1, 0

Biomass reaction biomass: 0.00280616 Heme + 0.00280616 Riboflavin + 0.00280616 Siroheme + 0.00280616 FMN + 0.0311453 Phosphatidylglycerol dioctadecanoyl + 0.00280616 Sulfate + 0.00280616 Mn2+ + 0.0250106 core oligosaccharide lipid A + 0.00280616 2-Demethylmenaquinone 8 + 0.00280616 Ca2+ + 0.0311453 Stearoylcardiolipin (B. subtilis) + 0.00280616 Cl- + 0.00280616 FAD + 0.00280616 Calomide + 0.00280616 Tetrahydrofolate + 0.00280616 Ubiquinone-8 + 0.00280616 Fe2+ + 0.0250106 Peptidoglycan polymer (n subunits) + 0.00280616 Menaquinone 8 + 0.00280616 NAD + 40.1102 ATP + 0.219088 L-Glutamate + 0.0908319 UTP + 0.00280616 Spermidine + 0.00280616 CoA + 0.0311453 phosphatidylethanolamine dioctadecanoyl + 0.427934 L-Alanine + DNA replication + 0.00280616 Zn2+ + 0.211073 L-Threonine + 0.00280616 10-Formyltetrahydrofolate + 0.00280616 Pyridoxal phosphate + 0.00280616 BIOT + 0.00280616 ACP + 0.246697 L-Arginine + 0.00280616 S-Adenosyl-L-methionine + 0.0157642 TTP + Protein biosynthesis + 0.135407 GTP + 0.375389 L-Leucine + 0.00280616 GSH + 0.00280616 Co2+ + 0.00280616 Cu2+ + 0.200831 L-Aspartate + 0.184355 L-Proline + 0.0841036 CTP + 0.241799 L-Isoleucine + 0.219088 L-Glutamine + 0.00280616 NADP + 0.00280616 5-Methyltetrahydrofolate + 0.50987 Glycine + 0.154519 L-Phenylalanine + RNA transcription + 0.00280616 Putrescine + 0.0162769 dCTP + 0.200831 L-Asparagine + 0.127801 L-Methionine + 0.00280616 UDP-N-acetylglucosamine + 0.0157642 dATP + 0.352233 L-Valine + 0.0250106 Bactoprenyl diphosphate + 0.120677 L-Tyrosine + 0.0472019 L-Tryptophan + 0.0162769 dGTP + 0.00280616 fe3 + 0.0761465 L-Cysteine + 0.00280616 TPP + 0.0792636 L-Histidine + 35.5403 H2O + 0.179456 L-Serine + 0.00280616 K+ + 0.285438 L-Lysine + 0.00280616 Mg => 0.00280616 apo-ACP + Biomass + 40 ADP + 40 H+ + 0.4846 PPi + 39.9972 Phosphate + 0.00280616 Dimethylbenzimidazole + 0.0250106 Peptidoglycan polymer (n-1 subunits) + 0.00280616 Cobinamide